Lightreactions in an organism or community that the file does not name (part 5 of 21)
Subsystem of Model Exported from COBRA Toolbox (emilpaulitz/PCM), a genome-scale metabolic model of an organism or community that the file does not name. It holds 796 reactions and 101 genes.

257. ATPase, EC 3.6.3.14
   Adenosine 5-diphosphate [chloroplast] + Orthophosphate [chloroplast] + 4 H+, proton [thylakoidLumen] + 0.0328775 prot_G01589 [chloroplast] + 0.032 prot_G01613 [chloroplast] + 0.0162728 prot_G01647 [chloroplast] + 0.00481268 prot_G01673 [chloroplast] + 0.0149979 prot_P56759 [chloroplast] + 0.00568091 prot_P56760 [chloroplast] -> H2O, water [chloroplast] + Adenosine 5-triphosphate [chloroplast] + 3 H+, proton [chloroplast]
   Genes: ATws_4_CG10040 and ATws_4_CG10460 and ATws_4_CG10660 and ATws_4_CG11280 and AtCg00130 and AtCg00140

258. ATPase (reversible), EC 3.6.3.14
   H2O, water [chloroplast] + Adenosine 5-triphosphate [chloroplast] + 3 H+, proton [chloroplast] + 0.0328775 prot_G01589 [chloroplast] + 0.032 prot_G01613 [chloroplast] + 0.0162728 prot_G01647 [chloroplast] + 0.00481268 prot_G01673 [chloroplast] + 0.0149979 prot_P56759 [chloroplast] + 0.00568091 prot_P56760 [chloroplast] -> Adenosine 5-diphosphate [chloroplast] + Orthophosphate [chloroplast] + 4 H+, proton [thylakoidLumen]
   Genes: ATws_4_CG10040 and ATws_4_CG10460 and ATws_4_CG10660 and ATws_4_CG11280 and AtCg00130 and AtCg00140

259. ATPase, EC 3.6.3.14
   Adenosine 5-diphosphate [chloroplast] + Orthophosphate [chloroplast] + 4 H+, proton [thylakoidLumen] + 0.0328775 prot_G01562 [chloroplast] + 0.032 prot_G01563 [chloroplast] + 0.0162728 prot_G01650 [chloroplast] + 0.00481268 prot_G01653 [chloroplast] + 0.0149979 prot_P56759 [chloroplast] + 0.00568091 prot_P56760 [chloroplast] -> H2O, water [chloroplast] + Adenosine 5-triphosphate [chloroplast] + 3 H+, proton [chloroplast]
   Genes: ATws_4_CG10130 and ATws_4_CG10360 and ATws_4_CG10650 and ATws_4_CG11270 and AtCg00130 and AtCg00140

260. ATPase (reversible), EC 3.6.3.14
   H2O, water [chloroplast] + Adenosine 5-triphosphate [chloroplast] + 3 H+, proton [chloroplast] + 0.0328775 prot_G01562 [chloroplast] + 0.032 prot_G01563 [chloroplast] + 0.0162728 prot_G01650 [chloroplast] + 0.00481268 prot_G01653 [chloroplast] + 0.0149979 prot_P56759 [chloroplast] + 0.00568091 prot_P56760 [chloroplast] -> Adenosine 5-diphosphate [chloroplast] + Orthophosphate [chloroplast] + 4 H+, proton [thylakoidLumen]
   Genes: ATws_4_CG10130 and ATws_4_CG10360 and ATws_4_CG10650 and ATws_4_CG11270 and AtCg00130 and AtCg00140

261. ATPase, EC 3.6.3.14
   Adenosine 5-diphosphate [chloroplast] + Orthophosphate [chloroplast] + 4 H+, proton [thylakoidLumen] + 0.0328775 prot_G01562 [chloroplast] + 0.00481268 prot_G01593 [chloroplast] + 0.032 prot_G01613 [chloroplast] + 0.0162728 prot_G01650 [chloroplast] + 0.0149979 prot_P56759 [chloroplast] + 0.00568091 prot_P56760 [chloroplast] -> H2O, water [chloroplast] + Adenosine 5-triphosphate [chloroplast] + 3 H+, proton [chloroplast]
   Genes: ATws_4_CG10130 and ATws_4_CG10350 and ATws_4_CG10660 and ATws_4_CG11270 and AtCg00130 and AtCg00140

262. ATPase (reversible), EC 3.6.3.14
   H2O, water [chloroplast] + Adenosine 5-triphosphate [chloroplast] + 3 H+, proton [chloroplast] + 0.0328775 prot_G01562 [chloroplast] + 0.00481268 prot_G01593 [chloroplast] + 0.032 prot_G01613 [chloroplast] + 0.0162728 prot_G01650 [chloroplast] + 0.0149979 prot_P56759 [chloroplast] + 0.00568091 prot_P56760 [chloroplast] -> Adenosine 5-diphosphate [chloroplast] + Orthophosphate [chloroplast] + 4 H+, proton [thylakoidLumen]
   Genes: ATws_4_CG10130 and ATws_4_CG10350 and ATws_4_CG10660 and ATws_4_CG11270 and AtCg00130 and AtCg00140

263. ATPase, EC 3.6.3.14
   Adenosine 5-diphosphate [chloroplast] + Orthophosphate [chloroplast] + 4 H+, proton [thylakoidLumen] + 0.0328775 prot_G01552 [chloroplast] + 0.032 prot_G01563 [chloroplast] + 0.0162728 prot_G01647 [chloroplast] + 0.00481268 prot_G01653 [chloroplast] + 0.0149979 prot_P56759 [chloroplast] + 0.00568091 prot_P56760 [chloroplast] -> H2O, water [chloroplast] + Adenosine 5-triphosphate [chloroplast] + 3 H+, proton [chloroplast]
   Genes: ATws_4_CG10120 and ATws_4_CG10360 and ATws_4_CG10650 and ATws_4_CG11280 and AtCg00130 and AtCg00140

264. ATPase (reversible), EC 3.6.3.14
   H2O, water [chloroplast] + Adenosine 5-triphosphate [chloroplast] + 3 H+, proton [chloroplast] + 0.0328775 prot_G01552 [chloroplast] + 0.032 prot_G01563 [chloroplast] + 0.0162728 prot_G01647 [chloroplast] + 0.00481268 prot_G01653 [chloroplast] + 0.0149979 prot_P56759 [chloroplast] + 0.00568091 prot_P56760 [chloroplast] -> Adenosine 5-diphosphate [chloroplast] + Orthophosphate [chloroplast] + 4 H+, proton [thylakoidLumen]
   Genes: ATws_4_CG10120 and ATws_4_CG10360 and ATws_4_CG10650 and ATws_4_CG11280 and AtCg00130 and AtCg00140

265. ATPase, EC 3.6.3.14
   Adenosine 5-diphosphate [chloroplast] + Orthophosphate [chloroplast] + 4 H+, proton [thylakoidLumen] + 0.0328775 prot_G01552 [chloroplast] + 0.00481268 prot_G01593 [chloroplast] + 0.032 prot_G01613 [chloroplast] + 0.0162728 prot_G01647 [chloroplast] + 0.0149979 prot_P56759 [chloroplast] + 0.00568091 prot_P56760 [chloroplast] -> H2O, water [chloroplast] + Adenosine 5-triphosphate [chloroplast] + 3 H+, proton [chloroplast]
   Genes: ATws_4_CG10120 and ATws_4_CG10350 and ATws_4_CG10660 and ATws_4_CG11280 and AtCg00130 and AtCg00140

266. ATPase (reversible), EC 3.6.3.14
   H2O, water [chloroplast] + Adenosine 5-triphosphate [chloroplast] + 3 H+, proton [chloroplast] + 0.0328775 prot_G01552 [chloroplast] + 0.00481268 prot_G01593 [chloroplast] + 0.032 prot_G01613 [chloroplast] + 0.0162728 prot_G01647 [chloroplast] + 0.0149979 prot_P56759 [chloroplast] + 0.00568091 prot_P56760 [chloroplast] -> Adenosine 5-diphosphate [chloroplast] + Orthophosphate [chloroplast] + 4 H+, proton [thylakoidLumen]
   Genes: ATws_4_CG10120 and ATws_4_CG10350 and ATws_4_CG10660 and ATws_4_CG11280 and AtCg00130 and AtCg00140

267. ATPase, EC 3.6.3.14
   Adenosine 5-diphosphate [chloroplast] + Orthophosphate [chloroplast] + 4 H+, proton [thylakoidLumen] + 0.0328775 prot_G01562 [chloroplast] + 0.0162728 prot_G01583 [chloroplast] + 0.032 prot_G01648 [chloroplast] + 0.00481268 prot_G01673 [chloroplast] + 0.0149979 prot_P56759 [chloroplast] + 0.00568091 prot_P56760 [chloroplast] -> H2O, water [chloroplast] + Adenosine 5-triphosphate [chloroplast] + 3 H+, proton [chloroplast]
   Genes: ATws_4_CG10200 and ATws_4_CG10460 and ATws_4_CG10470 and ATws_4_CG11270 and AtCg00130 and AtCg00140

268. ATPase (reversible), EC 3.6.3.14
   H2O, water [chloroplast] + Adenosine 5-triphosphate [chloroplast] + 3 H+, proton [chloroplast] + 0.0328775 prot_G01562 [chloroplast] + 0.0162728 prot_G01583 [chloroplast] + 0.032 prot_G01648 [chloroplast] + 0.00481268 prot_G01673 [chloroplast] + 0.0149979 prot_P56759 [chloroplast] + 0.00568091 prot_P56760 [chloroplast] -> Adenosine 5-diphosphate [chloroplast] + Orthophosphate [chloroplast] + 4 H+, proton [thylakoidLumen]
   Genes: ATws_4_CG10200 and ATws_4_CG10460 and ATws_4_CG10470 and ATws_4_CG11270 and AtCg00130 and AtCg00140

269. ATPase, EC 3.6.3.14
   Adenosine 5-diphosphate [chloroplast] + Orthophosphate [chloroplast] + 4 H+, proton [thylakoidLumen] + 0.0328775 prot_G01550 [chloroplast] + 0.0162728 prot_G01647 [chloroplast] + 0.032 prot_G01648 [chloroplast] + 0.00481268 prot_G01673 [chloroplast] + 0.0149979 prot_P56759 [chloroplast] + 0.00568091 prot_P56760 [chloroplast] -> H2O, water [chloroplast] + Adenosine 5-triphosphate [chloroplast] + 3 H+, proton [chloroplast]
   Genes: ATws_4_CG10190 and ATws_4_CG10460 and ATws_4_CG10470 and ATws_4_CG11280 and AtCg00130 and AtCg00140

270. ATPase (reversible), EC 3.6.3.14
   H2O, water [chloroplast] + Adenosine 5-triphosphate [chloroplast] + 3 H+, proton [chloroplast] + 0.0328775 prot_G01550 [chloroplast] + 0.0162728 prot_G01647 [chloroplast] + 0.032 prot_G01648 [chloroplast] + 0.00481268 prot_G01673 [chloroplast] + 0.0149979 prot_P56759 [chloroplast] + 0.00568091 prot_P56760 [chloroplast] -> Adenosine 5-diphosphate [chloroplast] + Orthophosphate [chloroplast] + 4 H+, proton [thylakoidLumen]
   Genes: ATws_4_CG10190 and ATws_4_CG10460 and ATws_4_CG10470 and ATws_4_CG11280 and AtCg00130 and AtCg00140

271. ATPase, EC 3.6.3.14
   Adenosine 5-diphosphate [chloroplast] + Orthophosphate [chloroplast] + 4 H+, proton [thylakoidLumen] + 0.0328775 prot_G01562 [chloroplast] + 0.0303305 prot_G01629 [chloroplast] + 0.0162728 prot_G01650 [chloroplast] + 0.00481268 prot_G01673 [chloroplast] + 0.0149979 prot_P56759 [chloroplast] + 0.00568091 prot_P56760 [chloroplast] -> H2O, water [chloroplast] + Adenosine 5-triphosphate [chloroplast] + 3 H+, proton [chloroplast]
   Genes: ATws_4_CG10130 and ATws_4_CG10460 and ATws_4_CG10540 and ATws_4_CG11270 and AtCg00130 and AtCg00140

272. ATPase (reversible), EC 3.6.3.14
   H2O, water [chloroplast] + Adenosine 5-triphosphate [chloroplast] + 3 H+, proton [chloroplast] + 0.0328775 prot_G01562 [chloroplast] + 0.0303305 prot_G01629 [chloroplast] + 0.0162728 prot_G01650 [chloroplast] + 0.00481268 prot_G01673 [chloroplast] + 0.0149979 prot_P56759 [chloroplast] + 0.00568091 prot_P56760 [chloroplast] -> Adenosine 5-diphosphate [chloroplast] + Orthophosphate [chloroplast] + 4 H+, proton [thylakoidLumen]
   Genes: ATws_4_CG10130 and ATws_4_CG10460 and ATws_4_CG10540 and ATws_4_CG11270 and AtCg00130 and AtCg00140

273. ATPase, EC 3.6.3.14
   Adenosine 5-diphosphate [chloroplast] + Orthophosphate [chloroplast] + 4 H+, proton [thylakoidLumen] + 0.0328775 prot_G01552 [chloroplast] + 0.0303305 prot_G01629 [chloroplast] + 0.0162728 prot_G01647 [chloroplast] + 0.00481268 prot_G01673 [chloroplast] + 0.0149979 prot_P56759 [chloroplast] + 0.00568091 prot_P56760 [chloroplast] -> H2O, water [chloroplast] + Adenosine 5-triphosphate [chloroplast] + 3 H+, proton [chloroplast]
   Genes: ATws_4_CG10120 and ATws_4_CG10460 and ATws_4_CG10540 and ATws_4_CG11280 and AtCg00130 and AtCg00140

274. ATPase (reversible), EC 3.6.3.14
   H2O, water [chloroplast] + Adenosine 5-triphosphate [chloroplast] + 3 H+, proton [chloroplast] + 0.0328775 prot_G01552 [chloroplast] + 0.0303305 prot_G01629 [chloroplast] + 0.0162728 prot_G01647 [chloroplast] + 0.00481268 prot_G01673 [chloroplast] + 0.0149979 prot_P56759 [chloroplast] + 0.00568091 prot_P56760 [chloroplast] -> Adenosine 5-diphosphate [chloroplast] + Orthophosphate [chloroplast] + 4 H+, proton [thylakoidLumen]
   Genes: ATws_4_CG10120 and ATws_4_CG10460 and ATws_4_CG10540 and ATws_4_CG11280 and AtCg00130 and AtCg00140

275. ATPase, EC 3.6.3.14
   Adenosine 5-diphosphate [chloroplast] + Orthophosphate [chloroplast] + 4 H+, proton [thylakoidLumen] + 0.0328775 prot_G01562 [chloroplast] + 0.00481268 prot_G01593 [chloroplast] + 0.032 prot_G01613 [chloroplast] + 0.0162728 prot_G01647 [chloroplast] + 0.0149979 prot_P56759 [chloroplast] + 0.00568091 prot_P56760 [chloroplast] -> H2O, water [chloroplast] + Adenosine 5-triphosphate [chloroplast] + 3 H+, proton [chloroplast]
   Genes: ATws_4_CG10350 and ATws_4_CG10660 and ATws_4_CG11270 and ATws_4_CG11280 and AtCg00130 and AtCg00140

276. ATPase (reversible), EC 3.6.3.14
   H2O, water [chloroplast] + Adenosine 5-triphosphate [chloroplast] + 3 H+, proton [chloroplast] + 0.0328775 prot_G01562 [chloroplast] + 0.00481268 prot_G01593 [chloroplast] + 0.032 prot_G01613 [chloroplast] + 0.0162728 prot_G01647 [chloroplast] + 0.0149979 prot_P56759 [chloroplast] + 0.00568091 prot_P56760 [chloroplast] -> Adenosine 5-diphosphate [chloroplast] + Orthophosphate [chloroplast] + 4 H+, proton [thylakoidLumen]
   Genes: ATws_4_CG10350 and ATws_4_CG10660 and ATws_4_CG11270 and ATws_4_CG11280 and AtCg00130 and AtCg00140

277. ATPase, EC 3.6.3.14
   Adenosine 5-diphosphate [chloroplast] + Orthophosphate [chloroplast] + 4 H+, proton [thylakoidLumen] + 0.0328775 prot_G01562 [chloroplast] + 0.0162728 prot_G01583 [chloroplast] + 0.00481268 prot_G01593 [chloroplast] + 0.0303305 prot_G01629 [chloroplast] + 0.0149979 prot_P56759 [chloroplast] + 0.00568091 prot_P56760 [chloroplast] -> H2O, water [chloroplast] + Adenosine 5-triphosphate [chloroplast] + 3 H+, proton [chloroplast]
   Genes: ATws_4_CG10200 and ATws_4_CG10350 and ATws_4_CG10540 and ATws_4_CG11270 and AtCg00130 and AtCg00140

278. ATPase (reversible), EC 3.6.3.14
   H2O, water [chloroplast] + Adenosine 5-triphosphate [chloroplast] + 3 H+, proton [chloroplast] + 0.0328775 prot_G01562 [chloroplast] + 0.0162728 prot_G01583 [chloroplast] + 0.00481268 prot_G01593 [chloroplast] + 0.0303305 prot_G01629 [chloroplast] + 0.0149979 prot_P56759 [chloroplast] + 0.00568091 prot_P56760 [chloroplast] -> Adenosine 5-diphosphate [chloroplast] + Orthophosphate [chloroplast] + 4 H+, proton [thylakoidLumen]
   Genes: ATws_4_CG10200 and ATws_4_CG10350 and ATws_4_CG10540 and ATws_4_CG11270 and AtCg00130 and AtCg00140

279. ATPase, EC 3.6.3.14
   Adenosine 5-diphosphate [chloroplast] + Orthophosphate [chloroplast] + 4 H+, proton [thylakoidLumen] + 0.0328775 prot_G01550 [chloroplast] + 0.00481268 prot_G01593 [chloroplast] + 0.0303305 prot_G01629 [chloroplast] + 0.0162728 prot_G01647 [chloroplast] + 0.0149979 prot_P56759 [chloroplast] + 0.00568091 prot_P56760 [chloroplast] -> H2O, water [chloroplast] + Adenosine 5-triphosphate [chloroplast] + 3 H+, proton [chloroplast]
   Genes: ATws_4_CG10190 and ATws_4_CG10350 and ATws_4_CG10540 and ATws_4_CG11280 and AtCg00130 and AtCg00140

280. ATPase (reversible), EC 3.6.3.14
   H2O, water [chloroplast] + Adenosine 5-triphosphate [chloroplast] + 3 H+, proton [chloroplast] + 0.0328775 prot_G01550 [chloroplast] + 0.00481268 prot_G01593 [chloroplast] + 0.0303305 prot_G01629 [chloroplast] + 0.0162728 prot_G01647 [chloroplast] + 0.0149979 prot_P56759 [chloroplast] + 0.00568091 prot_P56760 [chloroplast] -> Adenosine 5-diphosphate [chloroplast] + Orthophosphate [chloroplast] + 4 H+, proton [thylakoidLumen]
   Genes: ATws_4_CG10190 and ATws_4_CG10350 and ATws_4_CG10540 and ATws_4_CG11280 and AtCg00130 and AtCg00140

281. ATPase, EC 3.6.3.14
   Adenosine 5-diphosphate [chloroplast] + Orthophosphate [chloroplast] + 4 H+, proton [thylakoidLumen] + 0.0328775 prot_G01562 [chloroplast] + 0.032 prot_G01648 [chloroplast] + 0.0162728 prot_G01650 [chloroplast] + 0.00481268 prot_G01673 [chloroplast] + 0.0149979 prot_P56759 [chloroplast] + 0.00568091 prot_P56760 [chloroplast] -> H2O, water [chloroplast] + Adenosine 5-triphosphate [chloroplast] + 3 H+, proton [chloroplast]
   Genes: ATws_4_CG10130 and ATws_4_CG10460 and ATws_4_CG10470 and ATws_4_CG11270 and AtCg00130 and AtCg00140

282. ATPase (reversible), EC 3.6.3.14
   H2O, water [chloroplast] + Adenosine 5-triphosphate [chloroplast] + 3 H+, proton [chloroplast] + 0.0328775 prot_G01562 [chloroplast] + 0.032 prot_G01648 [chloroplast] + 0.0162728 prot_G01650 [chloroplast] + 0.00481268 prot_G01673 [chloroplast] + 0.0149979 prot_P56759 [chloroplast] + 0.00568091 prot_P56760 [chloroplast] -> Adenosine 5-diphosphate [chloroplast] + Orthophosphate [chloroplast] + 4 H+, proton [thylakoidLumen]
   Genes: ATws_4_CG10130 and ATws_4_CG10460 and ATws_4_CG10470 and ATws_4_CG11270 and AtCg00130 and AtCg00140

283. ATPase, EC 3.6.3.14
   Adenosine 5-diphosphate [chloroplast] + Orthophosphate [chloroplast] + 4 H+, proton [thylakoidLumen] + 0.0328775 prot_G01552 [chloroplast] + 0.0162728 prot_G01647 [chloroplast] + 0.032 prot_G01648 [chloroplast] + 0.00481268 prot_G01673 [chloroplast] + 0.0149979 prot_P56759 [chloroplast] + 0.00568091 prot_P56760 [chloroplast] -> H2O, water [chloroplast] + Adenosine 5-triphosphate [chloroplast] + 3 H+, proton [chloroplast]
   Genes: ATws_4_CG10120 and ATws_4_CG10460 and ATws_4_CG10470 and ATws_4_CG11280 and AtCg00130 and AtCg00140

284. ATPase (reversible), EC 3.6.3.14
   H2O, water [chloroplast] + Adenosine 5-triphosphate [chloroplast] + 3 H+, proton [chloroplast] + 0.0328775 prot_G01552 [chloroplast] + 0.0162728 prot_G01647 [chloroplast] + 0.032 prot_G01648 [chloroplast] + 0.00481268 prot_G01673 [chloroplast] + 0.0149979 prot_P56759 [chloroplast] + 0.00568091 prot_P56760 [chloroplast] -> Adenosine 5-diphosphate [chloroplast] + Orthophosphate [chloroplast] + 4 H+, proton [thylakoidLumen]
   Genes: ATws_4_CG10120 and ATws_4_CG10460 and ATws_4_CG10470 and ATws_4_CG11280 and AtCg00130 and AtCg00140

285. ATPase, EC 3.6.3.14
   Adenosine 5-diphosphate [chloroplast] + Orthophosphate [chloroplast] + 4 H+, proton [thylakoidLumen] + 0.0328775 prot_G01562 [chloroplast] + 0.032 prot_G01563 [chloroplast] + 0.0162728 prot_G01569 [chloroplast] + 0.00481268 prot_G01653 [chloroplast] + 0.0149979 prot_P56759 [chloroplast] + 0.00568091 prot_P56760 [chloroplast] -> H2O, water [chloroplast] + Adenosine 5-triphosphate [chloroplast] + 3 H+, proton [chloroplast]
   Genes: ATws_4_CG10050 and ATws_4_CG10360 and ATws_4_CG10650 and ATws_4_CG11270 and AtCg00130 and AtCg00140

286. ATPase (reversible), EC 3.6.3.14
   H2O, water [chloroplast] + Adenosine 5-triphosphate [chloroplast] + 3 H+, proton [chloroplast] + 0.0328775 prot_G01562 [chloroplast] + 0.032 prot_G01563 [chloroplast] + 0.0162728 prot_G01569 [chloroplast] + 0.00481268 prot_G01653 [chloroplast] + 0.0149979 prot_P56759 [chloroplast] + 0.00568091 prot_P56760 [chloroplast] -> Adenosine 5-diphosphate [chloroplast] + Orthophosphate [chloroplast] + 4 H+, proton [thylakoidLumen]
   Genes: ATws_4_CG10050 and ATws_4_CG10360 and ATws_4_CG10650 and ATws_4_CG11270 and AtCg00130 and AtCg00140

287. ATPase, EC 3.6.3.14
   Adenosine 5-diphosphate [chloroplast] + Orthophosphate [chloroplast] + 4 H+, proton [thylakoidLumen] + 0.0328775 prot_G01562 [chloroplast] + 0.0162728 prot_G01569 [chloroplast] + 0.00481268 prot_G01593 [chloroplast] + 0.032 prot_G01613 [chloroplast] + 0.0149979 prot_P56759 [chloroplast] + 0.00568091 prot_P56760 [chloroplast] -> H2O, water [chloroplast] + Adenosine 5-triphosphate [chloroplast] + 3 H+, proton [chloroplast]
   Genes: ATws_4_CG10050 and ATws_4_CG10350 and ATws_4_CG10660 and ATws_4_CG11270 and AtCg00130 and AtCg00140

288. ATPase (reversible), EC 3.6.3.14
   H2O, water [chloroplast] + Adenosine 5-triphosphate [chloroplast] + 3 H+, proton [chloroplast] + 0.0328775 prot_G01562 [chloroplast] + 0.0162728 prot_G01569 [chloroplast] + 0.00481268 prot_G01593 [chloroplast] + 0.032 prot_G01613 [chloroplast] + 0.0149979 prot_P56759 [chloroplast] + 0.00568091 prot_P56760 [chloroplast] -> Adenosine 5-diphosphate [chloroplast] + Orthophosphate [chloroplast] + 4 H+, proton [thylakoidLumen]
   Genes: ATws_4_CG10050 and ATws_4_CG10350 and ATws_4_CG10660 and ATws_4_CG11270 and AtCg00130 and AtCg00140

289. ATPase, EC 3.6.3.14
   Adenosine 5-diphosphate [chloroplast] + Orthophosphate [chloroplast] + 4 H+, proton [thylakoidLumen] + 0.032 prot_G01563 [chloroplast] + 0.0328775 prot_G01589 [chloroplast] + 0.0162728 prot_G01647 [chloroplast] + 0.00481268 prot_G01653 [chloroplast] + 0.0149979 prot_P56759 [chloroplast] + 0.00568091 prot_P56760 [chloroplast] -> H2O, water [chloroplast] + Adenosine 5-triphosphate [chloroplast] + 3 H+, proton [chloroplast]
   Genes: ATws_4_CG10040 and ATws_4_CG10360 and ATws_4_CG10650 and ATws_4_CG11280 and AtCg00130 and AtCg00140

290. ATPase (reversible), EC 3.6.3.14
   H2O, water [chloroplast] + Adenosine 5-triphosphate [chloroplast] + 3 H+, proton [chloroplast] + 0.032 prot_G01563 [chloroplast] + 0.0328775 prot_G01589 [chloroplast] + 0.0162728 prot_G01647 [chloroplast] + 0.00481268 prot_G01653 [chloroplast] + 0.0149979 prot_P56759 [chloroplast] + 0.00568091 prot_P56760 [chloroplast] -> Adenosine 5-diphosphate [chloroplast] + Orthophosphate [chloroplast] + 4 H+, proton [thylakoidLumen]
   Genes: ATws_4_CG10040 and ATws_4_CG10360 and ATws_4_CG10650 and ATws_4_CG11280 and AtCg00130 and AtCg00140

291. ATPase, EC 3.6.3.14
   Adenosine 5-diphosphate [chloroplast] + Orthophosphate [chloroplast] + 4 H+, proton [thylakoidLumen] + 0.0328775 prot_G01589 [chloroplast] + 0.00481268 prot_G01593 [chloroplast] + 0.032 prot_G01613 [chloroplast] + 0.0162728 prot_G01647 [chloroplast] + 0.0149979 prot_P56759 [chloroplast] + 0.00568091 prot_P56760 [chloroplast] -> H2O, water [chloroplast] + Adenosine 5-triphosphate [chloroplast] + 3 H+, proton [chloroplast]
   Genes: ATws_4_CG10040 and ATws_4_CG10350 and ATws_4_CG10660 and ATws_4_CG11280 and AtCg00130 and AtCg00140

292. ATPase (reversible), EC 3.6.3.14
   H2O, water [chloroplast] + Adenosine 5-triphosphate [chloroplast] + 3 H+, proton [chloroplast] + 0.0328775 prot_G01589 [chloroplast] + 0.00481268 prot_G01593 [chloroplast] + 0.032 prot_G01613 [chloroplast] + 0.0162728 prot_G01647 [chloroplast] + 0.0149979 prot_P56759 [chloroplast] + 0.00568091 prot_P56760 [chloroplast] -> Adenosine 5-diphosphate [chloroplast] + Orthophosphate [chloroplast] + 4 H+, proton [thylakoidLumen]
   Genes: ATws_4_CG10040 and ATws_4_CG10350 and ATws_4_CG10660 and ATws_4_CG11280 and AtCg00130 and AtCg00140

293. ATPase, EC 3.6.3.14
   Adenosine 5-diphosphate [chloroplast] + Orthophosphate [chloroplast] + 4 H+, proton [thylakoidLumen] + 0.0328775 prot_G01562 [chloroplast] + 0.0162728 prot_G01569 [chloroplast] + 0.0303305 prot_G01629 [chloroplast] + 0.00481268 prot_G01673 [chloroplast] + 0.0149979 prot_P56759 [chloroplast] + 0.00568091 prot_P56760 [chloroplast] -> H2O, water [chloroplast] + Adenosine 5-triphosphate [chloroplast] + 3 H+, proton [chloroplast]
   Genes: ATws_4_CG10050 and ATws_4_CG10460 and ATws_4_CG10540 and ATws_4_CG11270 and AtCg00130 and AtCg00140

294. ATPase (reversible), EC 3.6.3.14
   H2O, water [chloroplast] + Adenosine 5-triphosphate [chloroplast] + 3 H+, proton [chloroplast] + 0.0328775 prot_G01562 [chloroplast] + 0.0162728 prot_G01569 [chloroplast] + 0.0303305 prot_G01629 [chloroplast] + 0.00481268 prot_G01673 [chloroplast] + 0.0149979 prot_P56759 [chloroplast] + 0.00568091 prot_P56760 [chloroplast] -> Adenosine 5-diphosphate [chloroplast] + Orthophosphate [chloroplast] + 4 H+, proton [thylakoidLumen]
   Genes: ATws_4_CG10050 and ATws_4_CG10460 and ATws_4_CG10540 and ATws_4_CG11270 and AtCg00130 and AtCg00140

295. ATPase, EC 3.6.3.14
   Adenosine 5-diphosphate [chloroplast] + Orthophosphate [chloroplast] + 4 H+, proton [thylakoidLumen] + 0.0328775 prot_G01589 [chloroplast] + 0.0303305 prot_G01629 [chloroplast] + 0.0162728 prot_G01647 [chloroplast] + 0.00481268 prot_G01673 [chloroplast] + 0.0149979 prot_P56759 [chloroplast] + 0.00568091 prot_P56760 [chloroplast] -> H2O, water [chloroplast] + Adenosine 5-triphosphate [chloroplast] + 3 H+, proton [chloroplast]
   Genes: ATws_4_CG10040 and ATws_4_CG10460 and ATws_4_CG10540 and ATws_4_CG11280 and AtCg00130 and AtCg00140

296. ATPase (reversible), EC 3.6.3.14
   H2O, water [chloroplast] + Adenosine 5-triphosphate [chloroplast] + 3 H+, proton [chloroplast] + 0.0328775 prot_G01589 [chloroplast] + 0.0303305 prot_G01629 [chloroplast] + 0.0162728 prot_G01647 [chloroplast] + 0.00481268 prot_G01673 [chloroplast] + 0.0149979 prot_P56759 [chloroplast] + 0.00568091 prot_P56760 [chloroplast] -> Adenosine 5-diphosphate [chloroplast] + Orthophosphate [chloroplast] + 4 H+, proton [thylakoidLumen]
   Genes: ATws_4_CG10040 and ATws_4_CG10460 and ATws_4_CG10540 and ATws_4_CG11280 and AtCg00130 and AtCg00140

297. ATPase, EC 3.6.3.14
   Adenosine 5-diphosphate [chloroplast] + Orthophosphate [chloroplast] + 4 H+, proton [thylakoidLumen] + 0.0328775 prot_G01562 [chloroplast] + 0.0303305 prot_G01629 [chloroplast] + 0.0162728 prot_G01647 [chloroplast] + 0.00481268 prot_G01673 [chloroplast] + 0.0149979 prot_P56759 [chloroplast] + 0.00568091 prot_P56760 [chloroplast] -> H2O, water [chloroplast] + Adenosine 5-triphosphate [chloroplast] + 3 H+, proton [chloroplast]
   Genes: ATws_4_CG10460 and ATws_4_CG10540 and ATws_4_CG11270 and ATws_4_CG11280 and AtCg00130 and AtCg00140

298. ATPase (reversible), EC 3.6.3.14
   H2O, water [chloroplast] + Adenosine 5-triphosphate [chloroplast] + 3 H+, proton [chloroplast] + 0.0328775 prot_G01562 [chloroplast] + 0.0303305 prot_G01629 [chloroplast] + 0.0162728 prot_G01647 [chloroplast] + 0.00481268 prot_G01673 [chloroplast] + 0.0149979 prot_P56759 [chloroplast] + 0.00568091 prot_P56760 [chloroplast] -> Adenosine 5-diphosphate [chloroplast] + Orthophosphate [chloroplast] + 4 H+, proton [thylakoidLumen]
   Genes: ATws_4_CG10460 and ATws_4_CG10540 and ATws_4_CG11270 and ATws_4_CG11280 and AtCg00130 and AtCg00140

299. ATPase, EC 3.6.3.14
   Adenosine 5-diphosphate [chloroplast] + Orthophosphate [chloroplast] + 4 H+, proton [thylakoidLumen] + 0.0328775 prot_G01562 [chloroplast] + 0.032 prot_G01563 [chloroplast] + 0.0162728 prot_G01583 [chloroplast] + 0.00481268 prot_G01673 [chloroplast] + 0.0149979 prot_P56759 [chloroplast] + 0.00568091 prot_P56760 [chloroplast] -> H2O, water [chloroplast] + Adenosine 5-triphosphate [chloroplast] + 3 H+, proton [chloroplast]
   Genes: ATws_4_CG10200 and ATws_4_CG10360 and ATws_4_CG10460 and ATws_4_CG11270 and AtCg00130 and AtCg00140

300. ATPase (reversible), EC 3.6.3.14
   H2O, water [chloroplast] + Adenosine 5-triphosphate [chloroplast] + 3 H+, proton [chloroplast] + 0.0328775 prot_G01562 [chloroplast] + 0.032 prot_G01563 [chloroplast] + 0.0162728 prot_G01583 [chloroplast] + 0.00481268 prot_G01673 [chloroplast] + 0.0149979 prot_P56759 [chloroplast] + 0.00568091 prot_P56760 [chloroplast] -> Adenosine 5-diphosphate [chloroplast] + Orthophosphate [chloroplast] + 4 H+, proton [thylakoidLumen]
   Genes: ATws_4_CG10200 and ATws_4_CG10360 and ATws_4_CG10460 and ATws_4_CG11270 and AtCg00130 and AtCg00140

301. ATPase, EC 3.6.3.14
   Adenosine 5-diphosphate [chloroplast] + Orthophosphate [chloroplast] + 4 H+, proton [thylakoidLumen] + 0.0328775 prot_G01562 [chloroplast] + 0.0162728 prot_G01583 [chloroplast] + 0.00481268 prot_G01593 [chloroplast] + 0.032 prot_G01648 [chloroplast] + 0.0149979 prot_P56759 [chloroplast] + 0.00568091 prot_P56760 [chloroplast] -> H2O, water [chloroplast] + Adenosine 5-triphosphate [chloroplast] + 3 H+, proton [chloroplast]
   Genes: ATws_4_CG10200 and ATws_4_CG10350 and ATws_4_CG10470 and ATws_4_CG11270 and AtCg00130 and AtCg00140

302. ATPase (reversible), EC 3.6.3.14
   H2O, water [chloroplast] + Adenosine 5-triphosphate [chloroplast] + 3 H+, proton [chloroplast] + 0.0328775 prot_G01562 [chloroplast] + 0.0162728 prot_G01583 [chloroplast] + 0.00481268 prot_G01593 [chloroplast] + 0.032 prot_G01648 [chloroplast] + 0.0149979 prot_P56759 [chloroplast] + 0.00568091 prot_P56760 [chloroplast] -> Adenosine 5-diphosphate [chloroplast] + Orthophosphate [chloroplast] + 4 H+, proton [thylakoidLumen]
   Genes: ATws_4_CG10200 and ATws_4_CG10350 and ATws_4_CG10470 and ATws_4_CG11270 and AtCg00130 and AtCg00140

303. ATPase, EC 3.6.3.14
   Adenosine 5-diphosphate [chloroplast] + Orthophosphate [chloroplast] + 4 H+, proton [thylakoidLumen] + 0.0328775 prot_G01550 [chloroplast] + 0.032 prot_G01563 [chloroplast] + 0.0162728 prot_G01647 [chloroplast] + 0.00481268 prot_G01673 [chloroplast] + 0.0149979 prot_P56759 [chloroplast] + 0.00568091 prot_P56760 [chloroplast] -> H2O, water [chloroplast] + Adenosine 5-triphosphate [chloroplast] + 3 H+, proton [chloroplast]
   Genes: ATws_4_CG10190 and ATws_4_CG10360 and ATws_4_CG10460 and ATws_4_CG11280 and AtCg00130 and AtCg00140

304. ATPase (reversible), EC 3.6.3.14
   H2O, water [chloroplast] + Adenosine 5-triphosphate [chloroplast] + 3 H+, proton [chloroplast] + 0.0328775 prot_G01550 [chloroplast] + 0.032 prot_G01563 [chloroplast] + 0.0162728 prot_G01647 [chloroplast] + 0.00481268 prot_G01673 [chloroplast] + 0.0149979 prot_P56759 [chloroplast] + 0.00568091 prot_P56760 [chloroplast] -> Adenosine 5-diphosphate [chloroplast] + Orthophosphate [chloroplast] + 4 H+, proton [thylakoidLumen]
   Genes: ATws_4_CG10190 and ATws_4_CG10360 and ATws_4_CG10460 and ATws_4_CG11280 and AtCg00130 and AtCg00140

305. ATPase, EC 3.6.3.14
   Adenosine 5-diphosphate [chloroplast] + Orthophosphate [chloroplast] + 4 H+, proton [thylakoidLumen] + 0.0328775 prot_G01550 [chloroplast] + 0.00481268 prot_G01593 [chloroplast] + 0.0162728 prot_G01647 [chloroplast] + 0.032 prot_G01648 [chloroplast] + 0.0149979 prot_P56759 [chloroplast] + 0.00568091 prot_P56760 [chloroplast] -> H2O, water [chloroplast] + Adenosine 5-triphosphate [chloroplast] + 3 H+, proton [chloroplast]
   Genes: ATws_4_CG10190 and ATws_4_CG10350 and ATws_4_CG10470 and ATws_4_CG11280 and AtCg00130 and AtCg00140

306. ATPase (reversible), EC 3.6.3.14
   H2O, water [chloroplast] + Adenosine 5-triphosphate [chloroplast] + 3 H+, proton [chloroplast] + 0.0328775 prot_G01550 [chloroplast] + 0.00481268 prot_G01593 [chloroplast] + 0.0162728 prot_G01647 [chloroplast] + 0.032 prot_G01648 [chloroplast] + 0.0149979 prot_P56759 [chloroplast] + 0.00568091 prot_P56760 [chloroplast] -> Adenosine 5-diphosphate [chloroplast] + Orthophosphate [chloroplast] + 4 H+, proton [thylakoidLumen]
   Genes: ATws_4_CG10190 and ATws_4_CG10350 and ATws_4_CG10470 and ATws_4_CG11280 and AtCg00130 and AtCg00140

307. ATPase, EC 3.6.3.14
   Adenosine 5-diphosphate [chloroplast] + Orthophosphate [chloroplast] + 4 H+, proton [thylakoidLumen] + 0.0328775 prot_G01562 [chloroplast] + 0.00481268 prot_G01593 [chloroplast] + 0.0303305 prot_G01629 [chloroplast] + 0.0162728 prot_G01650 [chloroplast] + 0.0149979 prot_P56759 [chloroplast] + 0.00568091 prot_P56760 [chloroplast] -> H2O, water [chloroplast] + Adenosine 5-triphosphate [chloroplast] + 3 H+, proton [chloroplast]
   Genes: ATws_4_CG10130 and ATws_4_CG10350 and ATws_4_CG10540 and ATws_4_CG11270 and AtCg00130 and AtCg00140

308. ATPase (reversible), EC 3.6.3.14
   H2O, water [chloroplast] + Adenosine 5-triphosphate [chloroplast] + 3 H+, proton [chloroplast] + 0.0328775 prot_G01562 [chloroplast] + 0.00481268 prot_G01593 [chloroplast] + 0.0303305 prot_G01629 [chloroplast] + 0.0162728 prot_G01650 [chloroplast] + 0.0149979 prot_P56759 [chloroplast] + 0.00568091 prot_P56760 [chloroplast] -> Adenosine 5-diphosphate [chloroplast] + Orthophosphate [chloroplast] + 4 H+, proton [thylakoidLumen]
   Genes: ATws_4_CG10130 and ATws_4_CG10350 and ATws_4_CG10540 and ATws_4_CG11270 and AtCg00130 and AtCg00140

309. ATPase, EC 3.6.3.14
   Adenosine 5-diphosphate [chloroplast] + Orthophosphate [chloroplast] + 4 H+, proton [thylakoidLumen] + 0.0328775 prot_G01552 [chloroplast] + 0.00481268 prot_G01593 [chloroplast] + 0.0303305 prot_G01629 [chloroplast] + 0.0162728 prot_G01647 [chloroplast] + 0.0149979 prot_P56759 [chloroplast] + 0.00568091 prot_P56760 [chloroplast] -> H2O, water [chloroplast] + Adenosine 5-triphosphate [chloroplast] + 3 H+, proton [chloroplast]
   Genes: ATws_4_CG10120 and ATws_4_CG10350 and ATws_4_CG10540 and ATws_4_CG11280 and AtCg00130 and AtCg00140

310. ATPase (reversible), EC 3.6.3.14
   H2O, water [chloroplast] + Adenosine 5-triphosphate [chloroplast] + 3 H+, proton [chloroplast] + 0.0328775 prot_G01552 [chloroplast] + 0.00481268 prot_G01593 [chloroplast] + 0.0303305 prot_G01629 [chloroplast] + 0.0162728 prot_G01647 [chloroplast] + 0.0149979 prot_P56759 [chloroplast] + 0.00568091 prot_P56760 [chloroplast] -> Adenosine 5-diphosphate [chloroplast] + Orthophosphate [chloroplast] + 4 H+, proton [thylakoidLumen]
   Genes: ATws_4_CG10120 and ATws_4_CG10350 and ATws_4_CG10540 and ATws_4_CG11280 and AtCg00130 and AtCg00140

311. ATPase, EC 3.6.3.14
   Adenosine 5-diphosphate [chloroplast] + Orthophosphate [chloroplast] + 4 H+, proton [thylakoidLumen] + 0.0328775 prot_G01562 [chloroplast] + 0.0162728 prot_G01569 [chloroplast] + 0.032 prot_G01648 [chloroplast] + 0.00481268 prot_G01673 [chloroplast] + 0.0149979 prot_P56759 [chloroplast] + 0.00568091 prot_P56760 [chloroplast] -> H2O, water [chloroplast] + Adenosine 5-triphosphate [chloroplast] + 3 H+, proton [chloroplast]
   Genes: ATws_4_CG10050 and ATws_4_CG10460 and ATws_4_CG10470 and ATws_4_CG11270 and AtCg00130 and AtCg00140

312. ATPase (reversible), EC 3.6.3.14
   H2O, water [chloroplast] + Adenosine 5-triphosphate [chloroplast] + 3 H+, proton [chloroplast] + 0.0328775 prot_G01562 [chloroplast] + 0.0162728 prot_G01569 [chloroplast] + 0.032 prot_G01648 [chloroplast] + 0.00481268 prot_G01673 [chloroplast] + 0.0149979 prot_P56759 [chloroplast] + 0.00568091 prot_P56760 [chloroplast] -> Adenosine 5-diphosphate [chloroplast] + Orthophosphate [chloroplast] + 4 H+, proton [thylakoidLumen]
   Genes: ATws_4_CG10050 and ATws_4_CG10460 and ATws_4_CG10470 and ATws_4_CG11270 and AtCg00130 and AtCg00140

313. ATPase, EC 3.6.3.14
   Adenosine 5-diphosphate [chloroplast] + Orthophosphate [chloroplast] + 4 H+, proton [thylakoidLumen] + 0.0328775 prot_G01589 [chloroplast] + 0.0162728 prot_G01647 [chloroplast] + 0.032 prot_G01648 [chloroplast] + 0.00481268 prot_G01673 [chloroplast] + 0.0149979 prot_P56759 [chloroplast] + 0.00568091 prot_P56760 [chloroplast] -> H2O, water [chloroplast] + Adenosine 5-triphosphate [chloroplast] + 3 H+, proton [chloroplast]
   Genes: ATws_4_CG10040 and ATws_4_CG10460 and ATws_4_CG10470 and ATws_4_CG11280 and AtCg00130 and AtCg00140

314. ATPase (reversible), EC 3.6.3.14
   H2O, water [chloroplast] + Adenosine 5-triphosphate [chloroplast] + 3 H+, proton [chloroplast] + 0.0328775 prot_G01589 [chloroplast] + 0.0162728 prot_G01647 [chloroplast] + 0.032 prot_G01648 [chloroplast] + 0.00481268 prot_G01673 [chloroplast] + 0.0149979 prot_P56759 [chloroplast] + 0.00568091 prot_P56760 [chloroplast] -> Adenosine 5-diphosphate [chloroplast] + Orthophosphate [chloroplast] + 4 H+, proton [thylakoidLumen]
   Genes: ATws_4_CG10040 and ATws_4_CG10460 and ATws_4_CG10470 and ATws_4_CG11280 and AtCg00130 and AtCg00140

315. ATPase, EC 3.6.3.14
   Adenosine 5-diphosphate [chloroplast] + Orthophosphate [chloroplast] + 4 H+, proton [thylakoidLumen] + 0.0328775 prot_G01562 [chloroplast] + 0.032 prot_G01563 [chloroplast] + 0.0162728 prot_G01650 [chloroplast] + 0.00481268 prot_G01673 [chloroplast] + 0.0149979 prot_P56759 [chloroplast] + 0.00568091 prot_P56760 [chloroplast] -> H2O, water [chloroplast] + Adenosine 5-triphosphate [chloroplast] + 3 H+, proton [chloroplast]
   Genes: ATws_4_CG10130 and ATws_4_CG10360 and ATws_4_CG10460 and ATws_4_CG11270 and AtCg00130 and AtCg00140

316. ATPase (reversible), EC 3.6.3.14
   H2O, water [chloroplast] + Adenosine 5-triphosphate [chloroplast] + 3 H+, proton [chloroplast] + 0.0328775 prot_G01562 [chloroplast] + 0.032 prot_G01563 [chloroplast] + 0.0162728 prot_G01650 [chloroplast] + 0.00481268 prot_G01673 [chloroplast] + 0.0149979 prot_P56759 [chloroplast] + 0.00568091 prot_P56760 [chloroplast] -> Adenosine 5-diphosphate [chloroplast] + Orthophosphate [chloroplast] + 4 H+, proton [thylakoidLumen]
   Genes: ATws_4_CG10130 and ATws_4_CG10360 and ATws_4_CG10460 and ATws_4_CG11270 and AtCg00130 and AtCg00140

317. ATPase, EC 3.6.3.14
   Adenosine 5-diphosphate [chloroplast] + Orthophosphate [chloroplast] + 4 H+, proton [thylakoidLumen] + 0.0328775 prot_G01562 [chloroplast] + 0.00481268 prot_G01593 [chloroplast] + 0.032 prot_G01648 [chloroplast] + 0.0162728 prot_G01650 [chloroplast] + 0.0149979 prot_P56759 [chloroplast] + 0.00568091 prot_P56760 [chloroplast] -> H2O, water [chloroplast] + Adenosine 5-triphosphate [chloroplast] + 3 H+, proton [chloroplast]
   Genes: ATws_4_CG10130 and ATws_4_CG10350 and ATws_4_CG10470 and ATws_4_CG11270 and AtCg00130 and AtCg00140

318. ATPase (reversible), EC 3.6.3.14
   H2O, water [chloroplast] + Adenosine 5-triphosphate [chloroplast] + 3 H+, proton [chloroplast] + 0.0328775 prot_G01562 [chloroplast] + 0.00481268 prot_G01593 [chloroplast] + 0.032 prot_G01648 [chloroplast] + 0.0162728 prot_G01650 [chloroplast] + 0.0149979 prot_P56759 [chloroplast] + 0.00568091 prot_P56760 [chloroplast] -> Adenosine 5-diphosphate [chloroplast] + Orthophosphate [chloroplast] + 4 H+, proton [thylakoidLumen]
   Genes: ATws_4_CG10130 and ATws_4_CG10350 and ATws_4_CG10470 and ATws_4_CG11270 and AtCg00130 and AtCg00140

319. ATPase, EC 3.6.3.14
   Adenosine 5-diphosphate [chloroplast] + Orthophosphate [chloroplast] + 4 H+, proton [thylakoidLumen] + 0.0328775 prot_G01562 [chloroplast] + 0.0162728 prot_G01647 [chloroplast] + 0.032 prot_G01648 [chloroplast] + 0.00481268 prot_G01673 [chloroplast] + 0.0149979 prot_P56759 [chloroplast] + 0.00568091 prot_P56760 [chloroplast] -> H2O, water [chloroplast] + Adenosine 5-triphosphate [chloroplast] + 3 H+, proton [chloroplast]
   Genes: ATws_4_CG10460 and ATws_4_CG10470 and ATws_4_CG11270 and ATws_4_CG11280 and AtCg00130 and AtCg00140

320. ATPase (reversible), EC 3.6.3.14
   H2O, water [chloroplast] + Adenosine 5-triphosphate [chloroplast] + 3 H+, proton [chloroplast] + 0.0328775 prot_G01562 [chloroplast] + 0.0162728 prot_G01647 [chloroplast] + 0.032 prot_G01648 [chloroplast] + 0.00481268 prot_G01673 [chloroplast] + 0.0149979 prot_P56759 [chloroplast] + 0.00568091 prot_P56760 [chloroplast] -> Adenosine 5-diphosphate [chloroplast] + Orthophosphate [chloroplast] + 4 H+, proton [thylakoidLumen]
   Genes: ATws_4_CG10460 and ATws_4_CG10470 and ATws_4_CG11270 and ATws_4_CG11280 and AtCg00130 and AtCg00140